1316408.3 (emmamglass/PATHGENN): Vitamin B6 metabolism
Organism: Streptococcus sp. HSISM1
7 reactions and 4 genes.
The model file names no subsystems; reactions are grouped by the subsystem or pathway that their identifiers have in BiGG, VMH, KEGG or MetaCyc, so a group may be only a fragment of its pathway.
The model names genes by KEGG entries, such as scf:Spaf_0100. These are probably homologs, not this organism's own genes.

1. O-Phospho-4-hydroxy-L-threonine phospho-lyase (adding water) (rxn03446_c), EC 4.2.3.1
   4-(Phosphonooxy)-threonine + H2O => 4-Hydroxy-L-threonine + Phosphate  (cytosol)
   Genes: scf:Spaf_0100

2. PYRIDOXINE-4-DEHYDROGENASE-RXN (rxn38275_c), EC 1.1.1.65
   Pyridoxol + NADP <=> Pyridoxal + NADPH + H+  (cytosol)
   Genes: riv:Riv7116_4829

3. Rxnbwi-11.D (rxn38691_c), EC 2.7.1.35
   ATP + Pyridoxal <=> Pyridoxal phosphate + ADP + H+  (cytosol)
   Genes: scp:HMPREF0833_11886

4. NAD-dependent threonine 4-phosphate dehydrogenase (rxn03951_c), EC 1.1.1.262
   NAD + 4-(Phosphonooxy)-threonine <=> 2-Amino-3-oxo-4-phosphonooxybutyrate + NADH + H+  (cytosol)
   Genes: rhj:HZY79_12550

5. rxn05116 (rxn05116_c)
   H+ + 2-Amino-3-oxo-4-phosphonooxybutyrate => 3-Amino-2-oxopropyl phosphate + CO2  (cytosol)
   Genes: rhj:HZY79_12550

6. 2.7.1.35 (Plastidal) (rxn38692_c), EC 2.7.1.-
   ATP + Pyridoxol <=> Pyridoxine phosphate + ADP + H+  (cytosol)
   Genes: scp:HMPREF0833_11886

7. 2.7.1.35 (Plastidal) (rxn38694_c)
   PM + ATP <=> Pyridoxamine phosphate + ADP + H+  (cytosol)
   Genes: scp:HMPREF0833_11886